One subsystem of AGORA2 Staphylococcus epidermidis VCU041, a genome-scale metabolic model of Staphylococcus epidermidis VCU041, version 2.01: 13 reactions and 17 genes.

reaction | equation | compartment | EC | gene rule | PMID
ATP phosphoribosyltransferase | ATP + 5-Phospho-alpha-D-ribose 1-diphosphate => Diphosphate + 1-(5-Phosphoribosyl)-ATP | cytosol | 2.4.2.17 | 904320.3.528_2.peg | -
phosphoribosyl-ATP pyrophosphatase | Water + 1-(5-Phosphoribosyl)-ATP => proton + Diphosphate + 1-(5-Phosphoribosyl)-AMP | cytosol | 3.6.1.31 | 904320.3.521_5_4.peg | -
phosphoribosyl-AMP cyclohydrolase | Water + 1-(5-Phosphoribosyl)-AMP => 1-(5-Phosphoribosyl)-5-[(5-phosphoribosylamino)methylideneamino]imidazole-4-carboxamide | cytosol | 3.5.4.19 | 904320.3.521_5_4.peg | -
1-(5-phosphoribosyl)-5-[(5-phosphoribosylamino)methylideneamino)imidazole-4-carboxamide isomerase | 1-(5-Phosphoribosyl)-5-[(5-phosphoribosylamino)methylideneamino]imidazole-4-carboxamide <=> 5-[(5-phospho-1-deoxyribulos-1-ylamino)methylideneamino]-1-(5-phosphoribosyl)imidazole-4-carboxamide | cytosol | 5.3.1.16 | 904320.3.523_6.peg | -
Imidazole-glycerol-3-phosphate synthase | L-glutamine + 5-[(5-phospho-1-deoxyribulos-1-ylamino)methylideneamino]-1-(5-phosphoribosyl)imidazole-4-carboxamide => 5-Amino-1-(5-Phospho-D-ribosyl)imidazole-4-carboxamide + D-erythro-1-(Imidazol-4-yl)glycerol 3-phosphate + L-glutamate + proton | cytosol | 2.4.2.- | 904320.3.524_7.peg | -
imidazoleglycerol-phosphate dehydratase | D-erythro-1-(Imidazol-4-yl)glycerol 3-phosphate => Water + 3-(Imidazol-4-yl)-2-oxopropyl phosphate | cytosol | 4.2.1.19 | 904320.3.525_8.peg | -
formimidoylglutamase | N-Formimidoyl-L-glutamate + Water + proton => Formamide + L-glutamate | cytosol | 3.5.3.8 | SEVCU041_RS09825 | -
histidinol dehydrogenase | Water + L-Histidinol + 2 Nicotinamide adenine dinucleotide => 3 proton + L-histidine + 2 Nicotinamide adenine dinucleotide - reduced | cytosol | 1.1.1.23 | 904320.3.526_15.peg | -
L-histidinol:NAD+ oxidoreductase | L-Histidinol + Nicotinamide adenine dinucleotide <=> proton + L-Histidinal + Nicotinamide adenine dinucleotide - reduced | cytosol | - | (SEVCU041_RS09475 or WP_002470285.1) or (SEVCU041_RS09475 or WP_002470285.1) | -
L-histidinal:NAD+ oxidoreductase | Water + L-Histidinal + Nicotinamide adenine dinucleotide => 2 proton + L-histidine + Nicotinamide adenine dinucleotide - reduced | cytosol | - | (WP_002470285.1 or SEVCU041_RS09475) or (WP_002470285.1 or SEVCU041_RS09475) | -
Imidazole Acetaldeyde Dehydrogenase | Water + imidazole-4-acetaldehyde + Nicotinamide adenine dinucleotide => 2 proton + imidazol-4-ylacetate + Nicotinamide adenine dinucleotide - reduced | cytosol | 1.2.1.3 | EQW00_RS04705 [WP_001830423.1] or SEVCU041_RS08525 or WP_002484528.1 or WP_002456688.1 or WP_001831598.1 or SEVCU041_RS08665 | -
iad[c] amidohydrolase | Water + Indole-3-acetamide => indole-3-acetate + Ammonium | cytosol | 3.5.1.4 | SEVCU041_RS01465 | -
N-Formyl-L-aspartate amidohydrolase | Water + N-Formyl-L-aspartate <=> L-aspartate + Formate | cytosol | - | SEVCU041_RS08535 | -

Subsystem: Histidine metabolism